LPL_RA11 (Devlin-Moyer/macaw): dTDP-D-olivose, dTDP-D-oliose and dTDP-D-mycarose biosynthesis
Organism: Lactiplantibacillus plantarum WCFS1
3 reactions and 3 genes.

1. dTDP-3,4-diketo-2,6-dideoxy-D-glucose 3-ketoreductase;dTDP-2,6-dideoxy-D-glycero-hex-2-enos-4-ulose 3-ketoreductase;dTDP-3,4-didehydro-2,6-dideoxy-alpha-D-glucose reductase (RXN-16262), EC 1.1.1.384
   dTDP-3,4-didehydro-2,6-dideoxy-alpha-D-glucose + NADPH + H+ -> dTDP-4-dehydro-2,6-dideoxy-alpha-D-threo-hexopyranose + NADP+  (system)
   Genes: lp_1136
   Evidence: PMID 11932454

2. glucose-1-phosphate thymidylyltransferase;dTDP-glucose pyrophosphorylase (DTDPGLUCOSEPP-RXN), EC 2.7.7.24
   alpha-D-glucopyranose 1-phosphate + H+ + dTTP <-> dTDP-alpha-D-glucose + diphosphate  (system)
   Genes: lp_1186

3. dTDP-glucose 4,6-dehydratase;dTDP-glucose-4,6-dehydratase;dTDP-D-glucose 4,6-dehydratase (DTDPGLUCDEHYDRAT-RXN), EC 4.2.1.46
   dTDP-alpha-D-glucose -> dTDP-4-dehydro-6-deoxy-alpha-D-glucopyranose + H2O  (system)
   Genes: lp_1189

Genes: lp_1136, lp_1186, lp_1189